One subsystem of Bacteroides thetaiotaomicron 7330 (maitevs/proyecto_redes), a genome-scale metabolic model of Bacteroides thetaiotaomicron: 53 reactions and 34 genes.
The model file names no subsystems; reactions are grouped by the subsystem or pathway that their identifiers have in BiGG, VMH, KEGG or MetaCyc, so a group may be only a fragment of its pathway.

1. 3-oxoacyl-[acyl-carrier-protein] reductase (n-C4:0), EC 1.1.1.100
   Acetoacetyl-ACP + H+ + NADPH ⇌ (R)-3-hydroxybutanoyl-ACP + NADP+  (cytosol)
   Genes: Bacteroides_thetaiotaomicron_7330___RAST_CDS_4653

2. 3-hydroxyacyl-[acyl-carrier-protein] dehydratase (n-C4:0), EC 4.2.1.58
   (R)-3-hydroxybutanoyl-ACP → But-2-enoyl-ACP + H2O  (cytosol)

3. Enoyl-[acyl-carrier-protein] reductase (NADH) (n-C4:0), EC 2.3.1.-
   But-2-enoyl-ACP + H+ + NADH → Butyryl-ACP (n-C4:0ACP) + NAD+  (cytosol)
   Genes: Bacteroides_thetaiotaomicron_7330___RAST_CDS_4035

4. 3-oxoacyl-[acyl-carrier-protein] synthase (n-C6:0), EC 2.3.1.86
   Butyryl-ACP (n-C4:0ACP) + H+ + Malonyl-[acyl-carrier protein] → 3-oxohexanoyl-ACP + Acyl carrier protein + CO2  (cytosol)
   Genes: (Bacteroides_thetaiotaomicron_7330___RAST_CDS_3338 or Bacteroides_thetaiotaomicron_7330___RAST_CDS_424) and Bacteroides_thetaiotaomicron_7330___RAST_CDS_5089

5. 3-oxoacyl-[acyl-carrier-protein] reductase (n-C6:0), EC 1.1.1.100, 2.3.1.-, 2.3.1.85
   3-oxohexanoyl-ACP + H+ + NADPH ⇌ R-3-Hydroxyhexanoyl-ACP + NADP+  (cytosol)
   Genes: Bacteroides_thetaiotaomicron_7330___RAST_CDS_4653

6. 3-hydroxyacyl-[acyl-carrier-protein] dehydratase (n-C6:0), EC 2.3.1.-, 2.3.1.85, 2.3.1.86
   R-3-Hydroxyhexanoyl-ACP → H2O + (2E)-Hexenoyl-ACP  (cytosol)

7. Enoyl-[acyl-carrier-protein] reductase (NADH) (n-C6:0), EC 2.3.1.-
   H+ + NADH + (2E)-Hexenoyl-ACP → Hexanoyl-ACP (n-C6:0ACP) + NAD+  (cytosol)
   Genes: Bacteroides_thetaiotaomicron_7330___RAST_CDS_4035

8. 3-oxoacyl-[acyl-carrier-protein] synthase (n-C8:0), EC 2.3.1.86
   H+ + Hexanoyl-ACP (n-C6:0ACP) + Malonyl-[acyl-carrier protein] → 3-oxooctanoyl-ACP + Acyl carrier protein + CO2  (cytosol)
   Genes: (Bacteroides_thetaiotaomicron_7330___RAST_CDS_3338 or Bacteroides_thetaiotaomicron_7330___RAST_CDS_424) and Bacteroides_thetaiotaomicron_7330___RAST_CDS_5089

9. 3-oxoacyl-[acyl-carrier-protein] reductase (n-C8:0), EC 1.1.1.100, 2.3.1.-, 2.3.1.85
   3-oxooctanoyl-ACP + H+ + NADPH ⇌ (R)-3-hydroxyoctanoyl-ACP + NADP+  (cytosol)
   Genes: Bacteroides_thetaiotaomicron_7330___RAST_CDS_4653

10. 3-hydroxyacyl-[acyl-carrier-protein] dehydratase (n-C8:0), EC 2.3.1.-, 2.3.1.85, 2.3.1.86
   (R)-3-hydroxyoctanoyl-ACP → H2O + (2E)-octenoyl-ACP  (cytosol)

11. Enoyl-[acyl-carrier-protein] reductase (NADH) (n-C8:0), EC 2.3.1.-
   H+ + NADH + (2E)-octenoyl-ACP → NAD+ + Octanoyl-ACP (n-C8:0ACP)  (cytosol)
   Genes: Bacteroides_thetaiotaomicron_7330___RAST_CDS_4035

12. 3-oxoacyl-[acyl-carrier-protein] synthase (n-C10:0), EC 2.3.1.86
   H+ + Malonyl-[acyl-carrier protein] + Octanoyl-ACP (n-C8:0ACP) → 3-oxodecanoyl-ACP + Acyl carrier protein + CO2  (cytosol)
   Genes: (Bacteroides_thetaiotaomicron_7330___RAST_CDS_3338 or Bacteroides_thetaiotaomicron_7330___RAST_CDS_424) and Bacteroides_thetaiotaomicron_7330___RAST_CDS_5089

13. 3-oxoacyl-[acyl-carrier-protein] reductase (n-C10:0), EC 1.1.1.100, 2.3.1.-, 2.3.1.85
   3-oxodecanoyl-ACP + H+ + NADPH ⇌ (R)-3-hydroxydecanoyl-ACP + NADP+  (cytosol)
   Genes: Bacteroides_thetaiotaomicron_7330___RAST_CDS_4653

14. 3-hydroxyacyl-[acyl-carrier-protein] dehydratase (n-C10:0), EC 2.3.1.-, 2.3.1.85, 2.3.1.86
   (R)-3-hydroxydecanoyl-ACP → H2O + (2E)-decenoyl-ACP  (cytosol)

15. Enoyl-[acyl-carrier-protein] reductase (NADH) (n-C10:0), EC 2.3.1.-
   H+ + NADH + (2E)-decenoyl-ACP → Decanoyl-ACP (n-C10:0ACP) + NAD+  (cytosol)
   Genes: Bacteroides_thetaiotaomicron_7330___RAST_CDS_4035

16. 3-oxoacyl-[acyl-carrier-protein] synthase (n-C12:0), EC 2.3.1.86
   Decanoyl-ACP (n-C10:0ACP) + H+ + Malonyl-[acyl-carrier protein] → 3-oxododecanoyl-ACP + Acyl carrier protein + CO2  (cytosol)
   Genes: (Bacteroides_thetaiotaomicron_7330___RAST_CDS_3338 or Bacteroides_thetaiotaomicron_7330___RAST_CDS_424) and Bacteroides_thetaiotaomicron_7330___RAST_CDS_5089

17. 3-oxoacyl-[acyl-carrier-protein] reductase (n-C12:0), EC 1.1.1.100, 2.3.1.-, 2.3.1.85
   3-oxododecanoyl-ACP + H+ + NADPH ⇌ R-3-Hydroxydodecanoyl-ACP + NADP+  (cytosol)
   Genes: Bacteroides_thetaiotaomicron_7330___RAST_CDS_4653

18. 3-hydroxyacyl-[acyl-carrier-protein] dehydratase (n-C12:0), EC 2.3.1.-, 2.3.1.85, 2.3.1.86
   R-3-Hydroxydodecanoyl-ACP → H2O + (2E)-dodecenoyl-ACP  (cytosol)

19. Enoyl-[acyl-carrier-protein] reductase (NADH) (n-C12:0), EC 2.3.1.-
   H+ + NADH + (2E)-dodecenoyl-ACP → Dodecanoyl-ACP (n-C12:0ACP) + NAD+  (cytosol)
   Genes: Bacteroides_thetaiotaomicron_7330___RAST_CDS_4035

20. 3-oxoacyl-[acyl-carrier-protein] synthase (n-C14:0), EC 2.3.1.86
   Dodecanoyl-ACP (n-C12:0ACP) + H+ + Malonyl-[acyl-carrier protein] → 3-oxotetradecanoyl-ACP + Acyl carrier protein + CO2  (cytosol)
   Genes: Bacteroides_thetaiotaomicron_7330___RAST_CDS_5089 and (Bacteroides_thetaiotaomicron_7330___RAST_CDS_424 or Bacteroides_thetaiotaomicron_7330___RAST_CDS_3338)

21. 3-oxoacyl-[acyl-carrier-protein] reductase (n-C14:0), EC 1.1.1.100, 2.3.1.-, 2.3.1.85
   3-oxotetradecanoyl-ACP + H+ + NADPH ⇌ (R)-3-hydroxytetradecanoyl-ACP + NADP+  (cytosol)
   Genes: Bacteroides_thetaiotaomicron_7330___RAST_CDS_4653

22. 3-hydroxyacyl-[acyl-carrier-protein] dehydratase (n-C14:0), EC 2.3.1.-, 2.3.1.85, 2.3.1.86
   (R)-3-hydroxytetradecanoyl-ACP → H2O + (2E)-tetradecenoyl-ACP  (cytosol)

23. Enoyl-[acyl-carrier-protein] reductase (NADH) (n-C14:0), EC 2.3.1.-
   H+ + NADH + (2E)-tetradecenoyl-ACP → Myristoyl-ACP (n-C14:0ACP) + NAD+  (cytosol)
   Genes: Bacteroides_thetaiotaomicron_7330___RAST_CDS_4035

24. 3-oxoacyl-[acyl-carrier-protein] synthase (n-C16:0), EC 2.3.1.86
   H+ + Malonyl-[acyl-carrier protein] + Myristoyl-ACP (n-C14:0ACP) → 3-oxohexadecanoyl-ACP + Acyl carrier protein + CO2  (cytosol)
   Genes: Bacteroides_thetaiotaomicron_7330___RAST_CDS_5089 and (Bacteroides_thetaiotaomicron_7330___RAST_CDS_424 or Bacteroides_thetaiotaomicron_7330___RAST_CDS_3338)

25. 3-oxoacyl-[acyl-carrier-protein] reductase (n-C16:0), EC 1.1.1.100, 2.3.1.-, 2.3.1.85
   3-oxohexadecanoyl-ACP + H+ + NADPH ⇌ (R)-3-hydroxypalmitoyl-ACP + NADP+  (cytosol)
   Genes: Bacteroides_thetaiotaomicron_7330___RAST_CDS_4653

26. 3-hydroxyacyl-[acyl-carrier-protein] dehydratase (n-C16:0), EC 2.3.1.-, 2.3.1.85, 2.3.1.86
   (R)-3-hydroxypalmitoyl-ACP → H2O + (2E)-hexadecenoyl-ACP  (cytosol)

27. Enoyl-[acyl-carrier-protein] reductase (NADH) (n-C16:0), EC 1.3.1.9
   H+ + NADH + (2E)-hexadecenoyl-ACP → NAD+ + Palmitoyl-ACP (n-C16:0ACP)  (cytosol)
   Genes: Bacteroides_thetaiotaomicron_7330___RAST_CDS_4035

28. 3-oxoacyl-[acyl-carrier-protein] synthase (n-C18:0), EC 2.3.1.41
   H+ + Malonyl-[acyl-carrier protein] + Palmitoyl-ACP (n-C16:0ACP) → 3-oxostearoyl-ACP + Acyl carrier protein + CO2  (cytosol)
   Genes: Bacteroides_thetaiotaomicron_7330___RAST_CDS_5089 and (Bacteroides_thetaiotaomicron_7330___RAST_CDS_3338 or Bacteroides_thetaiotaomicron_7330___RAST_CDS_424)

29. 3-oxoacyl-[acyl-carrier-protein] reductase (n-C18:0), EC 1.1.1.100
   3-oxostearoyl-ACP + H+ + NADPH ⇌ 3-hydroxyoctodecanoyl-ACP + NADP+  (cytosol)
   Genes: Bacteroides_thetaiotaomicron_7330___RAST_CDS_4653

30. 3-hydroxyacyl-[acyl-carrier-protein] dehydratase (n-C18:0), EC 2.3.1.-, 4.2.1.-, 4.2.1.61
   3-hydroxyoctodecanoyl-ACP → H2O + (2E)-octadecenoyl-ACP  (cytosol)

31. Enoyl-[acyl-carrier-protein] reductase (NADH) (n-C18:0), EC 1.3.1.9
   H+ + NADH + (2E)-octadecenoyl-ACP → NAD+ + Octadecanoyl-ACP (n-C18:0ACP)  (cytosol)
   Genes: Bacteroides_thetaiotaomicron_7330___RAST_CDS_4035

32. Glucosamine-1-phosphate N-acetyltransferase, EC 2.3.1.157, 2.3.1.4
   Acetyl-CoA + D-Glucosamine 1-phosphate → N-Acetyl-D-glucosamine 1-phosphate + CoA + H+  (cytosol)

33. UDP-N-Acetylglucosamine Diphosphorylase, EC 2.7.7.23
   N-Acetyl-D-glucosamine 1-phosphate + H+ + UTP → Diphosphate + UDP-N-acetyl-alpha-D-glucosamine(2-)  (cytosol)

34. UDP-N-acetylglucosamine 2-epimerase, EC 5.1.3.14
   UDP-N-acetyl-alpha-D-glucosamine(2-) ⇌ UDP-N-acetyl-D-mannosamine  (cytosol)
   Genes: Bacteroides_thetaiotaomicron_7330___RAST_CDS_2921 or Bacteroides_thetaiotaomicron_7330___RAST_CDS_2182 or Bacteroides_thetaiotaomicron_7330___RAST_CDS_3088 or Bacteroides_thetaiotaomicron_7330___RAST_CDS_149 or Bacteroides_thetaiotaomicron_7330___RAST_CDS_1946

35. UDP-N-acetyl-D-mannosamine oxidoreductase, EC 1.1.1.336
   H2O + 2 NAD+ + UDP-N-acetyl-D-mannosamine → 3 H+ + 2 NADH + UDP-N-acetyl-D-mannosaminouronate  (cytosol)
   Genes: Bacteroides_thetaiotaomicron_7330___RAST_CDS_148

36. UDP-N-acetylglucosamine:undecaprenylphosphate N-acetylglucosamine -1-phosphate transferase
   UDP-N-acetyl-alpha-D-glucosamine(2-) + Undecaprenyl phosphate → UMP + Undecaprenyl diphospho-N-acetyl-glucosamine  (cytosol)
   Genes: Bacteroides_thetaiotaomicron_7330___RAST_CDS_1938 or Bacteroides_thetaiotaomicron_7330___RAST_CDS_2195

37. UDP-N-acetylglucosamine-N-acetylmuramyl-(pentapeptide)pyrophosphoryl-undecaprenol N-acetylglucosamine transferase, EC 2.4.1.227
   UDP-N-acetyl-alpha-D-glucosamine(2-) + Undecaprenyl-diphospho-N-acetylmuramoyl-L-alanyl-D-glutamyl-meso-2,6-diaminopimeloyl-D-alanyl-D-alanine → H+ + Undecaprenyl-diphospho-N-acetylmuramoyl-(N-acetylglucosamine)-L-ala-D-glu-meso-2,6-diaminopimeloyl-D-ala-D-ala + UDP  (cytosol)
   Genes: Bacteroides_thetaiotaomicron_7330___RAST_CDS_4992

38. Glutamine-Fructose-6-Phosphate Transaminase, EC 2.6.1.16
   D-Fructose 6-phosphate + L-glutamine → D-Glucosamine 6-phosphate + L-glutamate  (cytosol)
   Genes: Bacteroides_thetaiotaomicron_7330___RAST_CDS_2123

39. Phosphoglucosamine mutase, EC 5.4.2.10
   D-Glucosamine 1-phosphate ⇌ D-Glucosamine 6-phosphate  (cytosol)
   Genes: Bacteroides_thetaiotaomicron_7330___RAST_CDS_548

40. Glutamate racemase, EC 5.1.1.3
   D-Glutamate ⇌ L-glutamate  (cytosol)
   Genes: Bacteroides_thetaiotaomicron_7330___RAST_CDS_4708

41. Mannose-1-Phosphate Guanylyltransferase (GDP), EC 2.7.7.22
   GDP + H+ + D-Mannose 1-phosphate → GDP-alpha-D-mannose(2-) + phosphate  (cytosol)
   Genes: Bacteroides_thetaiotaomicron_7330___RAST_CDS_303

42. GDP-D-Mannose Dehydratase, EC 4.2.1.47
   GDP-alpha-D-mannose(2-) → GDP-4-dehydro-6-deoxy-alpha-D-mannose(2-) + H2O  (cytosol)
   Genes: Bacteroides_thetaiotaomicron_7330___RAST_CDS_2945

43. UDP-N-acetylenolpyruvoylglucosamine reductase, EC 1.3.1.98
   H+ + NADPH + UDP-N-acetyl-3-O-(1-carboxyvinyl)-D-glucosamine → NADP+ + UDP-N-acetylmuramate  (cytosol)
   Genes: Bacteroides_thetaiotaomicron_7330___RAST_CDS_1923

44. UDP-N-acetylmuramoyl-L-alanine synthetase, EC 6.3.2.8
   L-alanine + ATP-energy + UDP-N-acetylmuramate → ADP + H+ + phosphate + UDP-N-acetylmuramoyl-L-alanine  (cytosol)
   Genes: Bacteroides_thetaiotaomicron_7330___RAST_CDS_4994

45. UDP-N-acetylmuramoyl-L-alanyl-D-glutamate synthetase, EC 6.3.2.9
   ATP-energy + D-Glutamate + UDP-N-acetylmuramoyl-L-alanine → ADP + H+ + phosphate + UDP-N-acetylmuramoyl-L-alanyl-D-glutamate  (cytosol)
   Genes: Bacteroides_thetaiotaomicron_7330___RAST_CDS_4990

46. UDP-N-acetylmuramoyl-L-alanyl-D-glutamyl-meso-2,6-diaminopimelate synthetase, EC 6.3.2.13
   Meso-2,6-Diaminoheptanedioate + ATP-energy + UDP-N-acetylmuramoyl-L-alanyl-D-glutamate → ADP + H+ + phosphate + UDP-N-acetylmuramoyl-L-alanyl-D-gamma-glutamyl-meso-2,6-diaminopimelate  (cytosol)
   Genes: Bacteroides_thetaiotaomicron_7330___RAST_CDS_4987

47. UDP-N-acetylmuramoyl-L-alanyl-D-glutamyl-meso-2,6-diaminopimeloyl-D-alanyl-D-alanine synthetase, EC 6.3.2.10
   D-Alanyl-D-alanine + ATP-energy + UDP-N-acetylmuramoyl-L-alanyl-D-gamma-glutamyl-meso-2,6-diaminopimelate → ADP + H+ + phosphate + UDP-N-acetylmuramoyl-L-alanyl-D-glutamyl-meso-2,6-diaminopimeloyl-D-alanyl-D-alanine  (cytosol)

48. Phospho-N-acetylmuramoyl-pentapeptide-transferase (meso-2,6-diaminopimelate), EC 2.7.8.13
   Undecaprenyl phosphate + UDP-N-acetylmuramoyl-L-alanyl-D-glutamyl-meso-2,6-diaminopimeloyl-D-alanyl-D-alanine → Undecaprenyl-diphospho-N-acetylmuramoyl-L-alanyl-D-glutamyl-meso-2,6-diaminopimeloyl-D-alanyl-D-alanine + UMP  (cytosol)
   Genes: Bacteroides_thetaiotaomicron_7330___RAST_CDS_4988

49. Undecaprenyl-diphosphatase
   H2O + Undecaprenyl diphosphate → H+ + phosphate + Undecaprenyl phosphate  (cytosol)
   Genes: Bacteroides_thetaiotaomicron_7330___RAST_CDS_5245

50. Glucose-1-Phosphate Thymidylyltransferase, EC 2.7.7.24
   DTTP + D-Glucose 1-phosphate + H+ → DTDP-glucose(2-) + Diphosphate  (cytosol)
   Genes: Bacteroides_thetaiotaomicron_7330___RAST_CDS_1052 or Bacteroides_thetaiotaomicron_7330___RAST_CDS_2988 or Bacteroides_thetaiotaomicron_7330___RAST_CDS_1950

51. DTDPglucose 4, 6-Dehydratase, EC 4.2.1.46
   DTDP-glucose(2-) → DTDP-4-dehydro-6-deoxy-alpha-D-glucose(2-) + H2O  (cytosol)
   Genes: Bacteroides_thetaiotaomicron_7330___RAST_CDS_1053 or Bacteroides_thetaiotaomicron_7330___RAST_CDS_2985

52. DTDP-4-Dehydrorhamnose 3, 5-Epimerase, EC 5.1.3.13
   DTDP-4-dehydro-6-deoxy-alpha-D-glucose(2-) → DTDP-4-dehydro-6-deoxy-L-mannose(2-)  (cytosol)
   Genes: Bacteroides_thetaiotaomicron_7330___RAST_CDS_2533 or Bacteroides_thetaiotaomicron_7330___RAST_CDS_1951 or Bacteroides_thetaiotaomicron_7330___RAST_CDS_2987

53. Myo-Inositol 1-Phosphatase, EC 3.1.3.25
   H2O + 1D-myo-inositol 1-phosphate(2-) → Myo-inositol + phosphate  (cytosol)
   Genes: Bacteroides_thetaiotaomicron_7330___RAST_CDS_283

Subsystem: Cell Envelope Biosynthesis